AGORA2 Salmonella enterica subsp enterica serovar Muenchen str 2009K 0951: Fructose and mannose metabolism
Organism: Salmonella enterica subsp enterica serovar Muenchen str 2009K 0951
29 reactions and 60 genes.

- 2-(alpha-D-Mannosyl)-3-phosphoglycerate + H2O ⇌ H+ + 2(alpha-D-Mannosyl)-D-glycerate + phosphate in the cytosol. alpha-D-mannosyl-3-phosphoglycerate phosphohydrolase, encoded by WP_001748281.1.
- ATP + Erythritol ⇌ ADP + D-Erythritol 4-phosphate in the cytosol. ATP:erythritol 4-phosphotransferase, encoded by WP_000136809.1 or L097_RS01125.
- beta-D-fructofuranose 2,6-bisphosphate(4-) + H2O → D-Fructose 6-phosphate + phosphate in the cytosol. Fructose-2, 6-Bisphosphate 2-Phosphatase (EC 3.1.3.46), encoded by L097_RS01030 or L097_RS11870 or L097_RS09815. KEGG R02731; MetaNetX MNXR99466.
- ADP + D-Fructose 6-phosphate ⇌ AMP + D-Fructose 1,6-bisphosphate + H+ in the cytosol. ADP:D-fructose-6-phosphate 1-phosphotransferase, encoded by WP_023197766.1 or WP_000350272.1 or WP_000844728.1 or L097_RS10525 or L097_RS00100.
- D-Mannitol 1-phosphate + NAD+ ⇌ D-Fructose 6-phosphate + H+ + NADH in the cytosol. mannitol-1-phosphate 5-dehydrogenase (EC 1.1.1.17), encoded by (WP_000645383.1 or L097_RS07405) or (L097_RS07405 or WP_000645383.1). MetaNetX MNXR83262.
- D-Mannose 6-phosphate ⇌ D-Fructose 6-phosphate in the cytosol. Mannose-6-Phosphate Isomerase (EC 5.3.1.8), encoded by L097_RS25120 or L097_RS21125 or WP_001170618.1 or L097_RS21240 or L097_RS01200. KEGG R01819; MetaNetX MNXR101382.
- NAD+ + D-Sorbitol 6-phosphate ⇌ D-Fructose 6-phosphate + H+ + NADH in the cytosol. sorbitol-6-phosphate dehydrogenase (EC 1.1.1.140), encoded by L097_RS18780 or L097_RS18780. MetaNetX MNXR84172.
- L-fucose ⇌ L-fuculose in the cytosol. L-fucose isomerase (EC 5.3.1.25), encoded by WP_000724126.1 or L097_RS05150. MetaNetX MNXR2192.
- ATP + L-fuculose → ADP + L-Fuculose 1-phosphate + H+ in the cytosol. L-fuculokinase (EC 2.7.1.51), encoded by L097_RS05155 or WP_024153999.1. MetaNetX MNXR2193.
- L-Fuculose 1-phosphate ⇌ Dihydroxyacetone phosphate + (S)-lactaldehyde in the cytosol. L-fuculose 1-phosphate aldolase (EC 4.1.2.17), encoded by L097_RS05140 or L097_RS00695. MetaNetX MNXR82812.
- D-Fructose 1-phosphate ⇌ Dihydroxyacetone phosphate + D-Glyceraldehyde in the cytosol. D-Fructose 1-Phosphate D-Glyceraldehyde-3-Phosphate-Lyase (EC 4.1.2.13), encoded by L097_RS05615. Rhea 30854; KEGG R02568; MetaNetX MNXR99460.
- L-Rhamnulose 1-phosphate ⇌ Dihydroxyacetone phosphate + (S)-lactaldehyde in the cytosol. Rhamnulose-1-phosphate aldolase (EC 4.1.2.19), encoded by L097_RS01540 or WP_001179690.1. MetaNetX MNXR84117.
- ATP + D-Glyceraldehyde → ADP + Glyceraldehyde 3-phosphate + H+ in the cytosol. Triokinase (EC 2.7.1.28), encoded by L097_RS15710 or L097_RS19215 or WP_000706377.1 or WP_000706484.1 or L097_RS05065 or WP_000706331.1. KEGG R01059; MetaNetX MNXR104940.
- ATP + L-fucose → ADP + L-Fucose 1-phosphate + H+ in the cytosol. Fucokinase (EC 2.7.1.52), encoded by WP_001748603.1 or WP_000091249.1 or L097_RS20540. MetaNetX MNXR99595.
- GTP + H+ + D-Mannose 1-phosphate → GDP-alpha-D-mannose(2-) + Diphosphate in the cytosol. mannose-1-phosphate guanylyltransferase (EC 2.7.7.13), encoded by WP_000040079.1 or WP_000040079.1. Rhea 15232; KEGG R00885; MetaNetX MNXR101375.
- GDP-alpha-D-mannose(2-) → GDP-4-dehydro-6-deoxy-alpha-D-mannose(2-) + H2O in the cytosol. GDP-D-Mannose Dehydratase (EC 4.2.1.47), encoded by WP_000048160.1 or L097_RS21105. Rhea 23823; KEGG R00888; MetaNetX MNXR100377.
- GDP-4-dehydro-6-deoxy-alpha-D-mannose(2-) + H+ + NADPH → GDP-L-fucose(2-) + NADP+ in the cytosol. GDP-L-Fucose Synthase (EC 1.1.1.271), encoded by L097_RS21110. Rhea 18888; KEGG R05692; MetaNetX MNXR100108.
- GDP + H+ + D-Mannose 1-phosphate → GDP-alpha-D-mannose(2-) + phosphate in the cytosol. Mannose-1-Phosphate Guanylyltransferase (GDP) (EC 2.7.7.22), encoded by (L097_RS21240 or L097_RS21125) or (L097_RS21240 or L097_RS21125). Rhea 12908; KEGG R00883; MetaNetX MNXR101376.
- H2O + mannotriose (beta-1,4) ⇌ D-Galactose + Melibiose in the cytosol. Alpha-galactosidase (EC 3.2.1.22), encoded by L097_RS00390. MetaNetX MNXR79744.
- D-Mannitol + NAD+ ⇌ H+ + D-Mannose + NADH in the cytosol. mannitol:NAD+ 1-oxidoreductase, encoded by WP_000965540.1.
- ATP + D-Mannose → ADP + H+ + D-Mannose 6-phosphate in the cytosol. Hexokinase (D-Mannose:ATP) (EC 2.7.1.1, 2.7.1.7), no gene assigned. Rhea 11031; KEGG R01326; MetaNetX MNXR95795.
- D-Mannose 1-phosphate ⇌ D-Mannose 6-phosphate in the cytosol. Phosphomannomutase (EC 5.4.2.8), encoded by L097_RS21245 or WP_000790545.1. Rhea 11143; KEGG R01818; MetaNetX MNXR101729.
- L-Rhamnose ⇌ L-Rhamnulose in the cytosol. L-rhamnose isomerase (EC 5.3.1.14), encoded by (L097_RS01535 or WP_001661624.1) or (L097_RS01535 or WP_001661624.1). MetaNetX MNXR4630.
- ATP + L-Rhamnulose → ADP + H+ + L-Rhamnulose 1-phosphate in the cytosol. rhamnulokinase (EC 2.7.1.5), encoded by WP_023197765.1 or L097_RS01530. MetaNetX MNXR4631.
- NAD+ + D-glucitol → D-Fructose + H+ + NADH in the cytosol. D-Sorbitol Dehydrogenase (D-Fructose Producing) (EC 1.1.1.14, 1.1.1.15), no gene assigned. KEGG R00875; MetaNetX MNXR104283.
- ATP + D-Fructose → ADP + D-Fructose 6-phosphate + H+ in the cytosol. Hexokinase (D-Fructose:ATP) (EC 2.7.1.1, 2.7.1.4), encoded by WP_001219259.1 or L097_RS01220. KEGG R00867; MetaNetX MNXR100614.
- ATP + D-Fructose → ADP + D-Fructose 1-phosphate + H+ in the cytosol. Ketohexokinase (EC 2.7.1.3), encoded by L097_RS10135. Rhea 18148; KEGG R00866; MetaNetX MNXR100936.
- D-glucose ⇌ D-Fructose in the cytosol. xylose isomerase (EC 5.3.1.5), encoded by (WP_001149561.1 or L097_RS07275 or WP_000765975.1) or (WP_000790028.1 or L097_RS04540). MetaNetX MNXR93649.
- H2O + NAD+ + Salicylaldehyde ⇌ 2 H+ + NADH + Salicylic acid, o-Hydroxybenzoic acid in the cytosol. salicylaldehyde:NAD+ oxidoreductase, encoded by L097_RS06670 or WP_001289141.1 or WP_023223052.1.